Nitrogen metabolism in an organism or community that the file does not name
Subsystem of SRR9220096.asm1 (Gibbons-Lab/2021_microbiome_course_data), a genome-scale metabolic model of an organism or community that the file does not name. It holds 11 reactions and 9 genes.
The model file names no subsystems; reactions are grouped by the subsystem or pathway that their identifiers have in BiGG, VMH, KEGG or MetaCyc, so a group may be only a fragment of its pathway.

reaction | equation | compartment | EC | gene rule | PMID
ALLTN: Allantoinase | Allantoin + H2O → Allantoate + H+ | cytosol | 3.5.2.5 | k141_26_10 or k141_2_4 | -
CBMKr: Carbamate kinase | ATP + CO2 + Ammonium ⇌ ADP + Carbamoyl phosphate + 2 H+ | cytosol | 2.7.2.2 | k141_72_36 | -
NAR_syn: Ferredoxin-nitrate reductase | 2 Reduced ferredoxin + 2 H+ + Nitrate → 2 Oxidized ferredoxin + H2O + Nitrite | cytosol | 1.7.7.2 | k141_32_14 | -
NITR: Nitrate reductase (NADH) | H+ + Nicotinamide adenine dinucleotide - reduced + Nitrate → H2O + Nicotinamide adenine dinucleotide + Nitrite | cytosol | 1.7.1.1, 1.7.1.2 | k141_32_27 | -
NO3R1bpp: Nitrate reductase (Ubiquinol-8) | Nitrate [periplasm] + Ubiquinol-8 [cytosol] → H2O [periplasm] + Nitrite [periplasm] + Ubiquinone-8 [cytosol] | several | - | k141_32_29 | -
NTRIR3pp: Nitrite Reductase (Ubiquinole-8, periplasm) | 2 H+ [periplasm] + Nitrite [periplasm] + 3 Ubiquinol-8 [cytosol] → 2 H2O [periplasm] + Ammonium [periplasm] + 3 Ubiquinone-8 [cytosol] | several | - | - | -
UGLYCH: Ureidoglycolate hydrolase | H2O + 2 H+ + (-)-Ureidoglycolate → CO2 + Glyoxylate + 2 Ammonium | cytosol | 3.5.1.116, 3.5.3.19 | - | -
UREASE: Urea carboxylase | ATP + Bicarbonate + Urea ⇌ ADP + Allophanate + H+ + Phosphate | cytosol | 6.3.4.6 | k141_62_25 | -
ALPHNH: Allophanate hydrolase | Allophanate + H2O + 3 H+ → 2 CO2 + 2 Ammonium | cytosol | 3.5.1.54 | k141_62_25 | -
GDH1: Glutamate dehydrogenase (NAD) | L-Glutamate + H2O + Nicotinamide adenine dinucleotide ⇌ 2-Oxoglutarate + 2 H+ + Nicotinamide adenine dinucleotide - reduced + Ammonia | cytosol | 1.4.1.2, 1.4.1.3, 1.4.1.4 | k141_32_9 | -
GLMS_syn: L-glutamate ferredoxin oxidoreductase | 2-Oxoglutarate + 2 Reduced ferredoxin + L-Glutamine + 2 H+ → 2 Oxidized ferredoxin + 2 L-Glutamate | cytosol | 1.4.7.1 | k141_1_17 | -